One subsystem of Lactobacillus delbrueckii subsp. delbrueckii DSM 20074 = JCM 1012 (Tjmoutinho/Lactobacillus), a genome-scale metabolic model of Lactobacillus delbrueckii subsp. delbrueckii DSM 20074 = JCM 1012: 4 reactions and 4 genes.
The model file names no subsystems; reactions are grouped by the subsystem or pathway that their identifiers have in BiGG, VMH, KEGG or MetaCyc, so a group may be only a fragment of its pathway.

1. ATP:thiamine diphosphotransferase, EC 2.7.6.2
   ATP + Thiamin <-> AMP + TPP + H+  (cytosol)
   Genes: 1423823_._3_._peg_._45

2. ATP:thiamin-phosphate phosphotransferase, EC 2.7.4.16
   ATP + H+ + Thiamine phosphate <-> ADP + TPP  (cytosol)
   Genes: 1423823_._3_._peg_._183

3. Thiamin hydrolase, EC 3.5.99.2
   H2O + Thiamin -> H+ + Toxopyrimidine + 4-Methyl-5--2-hydroxyethyl-thiazole  (cytosol)
   Genes: 1423823_._3_._peg_._394

4. 1-Deoxy-D-xylulose-5-phosphate pyruvate-lyase (carboxylating), EC 2.2.1.7
   Pyruvate + H+ + Glyceraldehyde3-phosphate -> CO2 + 1-deoxy-D-xylulose5-phosphate  (cytosol)
   Genes: 1423823_._3_._peg_._1210

Genes: 1423823_._3_._peg_._45, 1423823_._3_._peg_._394, 1423823_._3_._peg_._1210, 1423823_._3_._peg_._183

Subsystem: Thiamine metabolism